E_coli_IAI1 (behzadk/ParaGEM): Cysteine Metabolism
Organism: an organism or community that the file does not name
13 reactions and 31 genes.
The model file names no subsystems; reactions are grouped by the subsystem or pathway that their identifiers have in BiGG, VMH, KEGG or MetaCyc, so a group may be only a fragment of its pathway.

reaction | equation | compartment | EC | gene rule | PMID
AMPTASECG: Alanyl aminopeptidase (cys-gly) | Cys-Gly + H2O -> L-Cysteine + Glycine | cytosol | 3.4.13.18 | CAQ97150_1 or CAQ97837_1 or CAQ99414_1 or CAQ99421_1 or CAR01233_1 | -
CYSDS: Cysteine Desulfhydrase | L-Cysteine + H2O -> Hydrogen sulfide + Ammonium + Pyruvate | cytosol | 4.4.1.8 | CAQ99971_1 or CAR00682_1 | -
CYSS: Cysteine synthase | O-Acetyl-L-serine + Hydrogen sulfide -> Acetate + L-Cysteine + H+ | cytosol | 2.5.1.65 | CAQ99312_1 or CAQ99318_1 | -
CYSDSF: Cysteine desulfurase | L-Cysteine -> L-Alanine + Sulfur | cytosol | - | CAQ99421_1 | -
CYSDDS: D-cysteine desulfhydrase | D-Cysteine + H2O -> Hydrogen sulfide + Ammonium + Pyruvate | cytosol | 4.4.1.15 | CAQ98855_1 or CAQ98857_1 | -
SADT2: Sulfate adenyltransferase | ATP + GTP + H2O + Sulfate -> Adenosine 5'-phosphosulfate + GDP + Phosphate + Diphosphate | cytosol | 2.7.7.4 | CAR00277_1 or (CAQ99675_1 and CAQ99676_1) or (CAQ99676_1 and CAR01337_1) | -
ADSK: Adenylyl-sulfate kinase | Adenosine 5'-phosphosulfate + ATP -> ADP + H+ + 3'-Phosphoadenylyl sulfate | cytosol | 2.7.1.25 | CAQ98983_1 or CAQ99674_1 | -
PAPSR: Phosphoadenylyl-sulfate reductase (thioredoxin) | 3'-Phosphoadenylyl sulfate + Reduced thioredoxin -> 2 H+ + Adenosine 3',5'-bisphosphate + Sulfite + Oxidized thioredoxin | cytosol | 1.8.4.8 | CAQ97367_1 or CAQ99687_1 or (CAQ97367_1 and CAQ99687_1) or (CAQ99535_1 and CAQ99687_1) or (CAQ99687_1 and CAR00752_1) | -
BPNT: 3',5'-bisphosphate nucleotidase | H2O + Adenosine 3',5'-bisphosphate -> AMP + Phosphate | cytosol | 3.1.3.7 | CAR01190_1 | -
SULR: Sulfite reductase  NADPH2 | 5 H+ + 3 Nicotinamide adenine dinucleotide phosphate - reduced + Sulfite -> 3 H2O + Hydrogen sulfide + 3 Nicotinamide adenine dinucleotide phosphate | cytosol | 1.8.1.2 | CAR00720_1 or (CAQ99688_1 and CAQ99689_1) | -
PAPSR2: Phosphoadenylyl-sulfate reductase (glutaredoxin) | Glutaredoxin (reduced) + 3'-Phosphoadenylyl sulfate -> Glutaredoxin (oxidized) + 2 H+ + Adenosine 3',5'-bisphosphate + Sulfite | cytosol | 1.8.4.8 | CAQ99687_1 or (CAQ97753_1 and CAQ99687_1) or (CAQ97963_1 and CAQ99687_1) or (CAQ98563_1 and CAQ99687_1) or (CAQ99687_1 and CAR00580_1) | -
SERAT: Serine O-acetyltransferase | Acetyl-CoA + L-Serine <-> O-Acetyl-L-serine + Coenzyme A | cytosol | 2.3.1.30 | CAR00577_1 | -
SLCYSS: O-acetyl-L-serine sulfhydrylase | O-Acetyl-L-serine + Thiosulfate -> Acetate + S-Sulfo-L-cysteine | cytosol | 2.5.1.47 | CAQ98873_1 or CAQ99318_1 | -

Genes: CAQ98983_1, CAQ99674_1, CAQ97150_1, CAQ97837_1, CAQ99414_1, CAQ99421_1, CAR01233_1, CAR01190_1, CAQ98855_1, CAQ98857_1, CAQ99971_1, CAR00682_1, CAQ99312_1, CAQ99318_1, CAQ97367_1, CAQ99687_1, CAQ99535_1, CAR00752_1, CAQ97753_1, CAQ97963_1, CAQ98563_1, CAR00580_1, CAR00277_1, CAQ99675_1, CAQ99676_1, CAR01337_1, CAR00577_1, CAQ98873_1, CAR00720_1, CAQ99688_1, CAQ99689_1